Glycerophospholipid metabolism in Prevotella brevis ATCC 19188
Subsystem of EMBL GEMs Prevotella brevis ATCC 19188, a genome-scale metabolic model of Prevotella brevis ATCC 19188. It holds 109 reactions and 9 genes.
The model file names no subsystems; reactions are grouped by the subsystem or pathway that their identifiers have in BiGG, VMH, KEGG or MetaCyc, so a group may be only a fragment of its pathway.

reaction | equation | compartment | EC | gene rule | PMID
Aldose reductase (acetol) | Acetol + H+ + NADH => (R)-Propane-1,2-diol + NAD+ | cytosol | - | - | -
Diacylglycerol kinase (n-C14:0) | 1,2-Diacyl-sn-glycerol (ditetradecanoyl, n-C14:0) + ATP => ADP + H+ + 1,2-ditetradecanoyl-sn-glycerol 3-phosphate | cytosol | - | - | -
CDP-diacylglycerol synthetase (n-C14:0) | CTP + H+ + 1,2-ditetradecanoyl-sn-glycerol 3-phosphate => CDP-1,2-ditetradecanoylglycerol + Diphosphate | cytosol | 2.7.7.41 | WP_027454866.1 or WP_027455262.1 | -
Phosphatidylglycerol synthase (n-C14:0) | CDP-1,2-ditetradecanoylglycerol + Glycerol 3-phosphate => CMP + H+ + Phosphatidylglycerophosphate (ditetradecanoyl, n-C14:0) | cytosol | - | - | -
Phosphatidylglycerol phosphate phosphatase (n-C14:0) | H2O + Phosphatidylglycerophosphate (ditetradecanoyl, n-C14:0) => Phosphatidylglycerol (ditetradecanoyl, n-C14:0) + Phosphate | cytosol | - | WP_027455960.1 | -
Phosphatidylserine syntase (n-C14:0) | CDP-1,2-ditetradecanoylglycerol + L-Serine => CMP + H+ + Phosphatidylserine (ditetradecanoyl, n-C14:0) | cytosol | - | WP_027449035.1 | -
Phosphatidylserine decarboxylase (n-C14:0) | H+ + Phosphatidylserine (ditetradecanoyl, n-C14:0) => CO2 + Phosphatidylethanolamine (ditetradecanoyl, n-C14:0) | cytosol | - | WP_027449036.1 | -
Diacylglycerol kinase (n-C16:1) | 1,2-Diacyl-sn-glycerol (dihexadec-9-enoyl, n-C16:1) + ATP => ADP + H+ + 1,2-dihexadec-9-enoyl-sn-glycerol 3-phosphate | cytosol | - | - | -
CDP-diacylglycerol synthetase (n-C16:1) | CTP + H+ + 1,2-dihexadec-9-enoyl-sn-glycerol 3-phosphate => CDP-1,2-dihexadec-9-enoylglycerol + Diphosphate | cytosol | 2.7.7.41 | WP_027454866.1 or WP_027455262.1 | -
Phosphatidylglycerol synthase (n-C16:1) | CDP-1,2-dihexadec-9-enoylglycerol + Glycerol 3-phosphate => CMP + H+ + Phosphatidylglycerophosphate (dihexadec-9-enoyl, n-C16:1) | cytosol | 2.7.8.5 | - | -
Phosphatidylglycerol phosphate phosphatase (n-C16:1) | H2O + Phosphatidylglycerophosphate (dihexadec-9-enoyl, n-C16:1) => Phosphatidylglycerol (dihexadec-9-enoyl, n-C16:1) + Phosphate | cytosol | 3.1.3.27 | WP_027455960.1 | -
Phosphatidylserine syntase (n-C16:1) | CDP-1,2-dihexadec-9-enoylglycerol + L-Serine => CMP + H+ + Phosphatidylserine (dihexadec-9-enoyl, n-C16:1) | cytosol | 2.7.8.8 | WP_027449035.1 | -
Phosphatidylserine decarboxylase (n-C16:1) | H+ + Phosphatidylserine (dihexadec-9-enoyl, n-C16:1) => CO2 + Phosphatidylethanolamine (dihexadec-9enoyl, n-C16:1) | cytosol | 4.1.1.65 | WP_027449036.1 | -
Diacylglycerol kinase (n-C18:0) | 1,2-Diacyl-sn-glycerol (dioctadecanoyl, n-C18:0) + ATP => ADP + H+ + 1,2-dioctadecanoyl-sn-glycerol 3-phosphate | cytosol | - | - | -
CDP-diacylglycerol synthetase (n-C18:0) | CTP + H+ + 1,2-dioctadecanoyl-sn-glycerol 3-phosphate => CDP-1,2-dioctadecanoylglycerol + Diphosphate | cytosol | 2.7.7.41 | WP_027454866.1 or WP_027455262.1 | -
Phosphatidylglycerol synthase (n-C18:0) | CDP-1,2-dioctadecanoylglycerol + Glycerol 3-phosphate => CMP + H+ + Phosphatidylglycerophosphate (dioctadecanoyl, n-C18:0) | cytosol | 2.7.8.5 | - | -
Phosphatidylglycerol phosphate phosphatase (n-C18:0) | H2O + Phosphatidylglycerophosphate (dioctadecanoyl, n-C18:0) => Phosphatidylglycerol (dioctadecanoyl, n-C18:0) + Phosphate | cytosol | 3.1.3.27 | WP_027455960.1 | -
Phosphatidylserine syntase (n-C18:0) | CDP-1,2-dioctadecanoylglycerol + L-Serine => CMP + H+ + Phosphatidylserine (dioctadecanoyl, n-C18:0) | cytosol | 2.7.8.8 | WP_027449035.1 | -
Phosphatidylserine decarboxylase (n-C18:0) | H+ + Phosphatidylserine (dioctadecanoyl, n-C18:0) => CO2 + Phosphatidylethanolamine (dioctadecanoyl, n-C18:0) | cytosol | 4.1.1.65 | WP_027449036.1 | -
Lysophospholipase L2 (2-acylglycerophosphoethanolamine, n-C12:0) | 2-Acyl-sn-glycero-3-phosphoethanolamine (n-C12:0) + H2O => Dodecanoate (n-C12:0) + Sn-Glycero-3-phosphoethanolamine + H+ | cytosol | - | - | -
2-acyl-glycerophospho-ethanolamine acyltransferase (n-C12:0) | 2-Acyl-sn-glycero-3-phosphoethanolamine (n-C12:0) + ATP + Dodecanoate (n-C12:0) => AMP + Phosphatidylethanolamine (didodecanoyl, n-C12:0) + Diphosphate | cytosol | - | WP_027456107.1 | -
2-acyl-glycerophospho-glycerol acyltransferase (n-C12:0) | 2-Acyl-sn-glycero-3-phosphoglycerol (n-C12:0) + ATP + Dodecanoate (n-C12:0) => AMP + Phosphatidylglycerol (didodecanoyl, n-C12:0) + Diphosphate | cytosol | - | WP_027456107.1 | -
Glycerophosphodiester phosphodiesterase (Glycerophosphoethanolamine) | Sn-Glycero-3-phosphoethanolamine + H2O => Ethanolamine + Glycerol 3-phosphate + H+ | cytosol | 3.1.4.46 | WP_052356918.1 | -
Glycerol-3-phosphate acyltransferase (C12:0) | Dodecanoyl-ACP (n-C12:0ACP) + Glycerol 3-phosphate => 1-dodecanoyl-sn-glycerol 3-phosphate + Acyl carrier protein | cytosol | 2.3.1.15 | - | -
1-tetradecanoyl-sn-glycerol 3-phosphate O-acyltransferase (n-C12:0) | 1-dodecanoyl-sn-glycerol 3-phosphate + Dodecanoyl-ACP (n-C12:0ACP) => Acyl carrier protein + 1,2-didodecanoyl-sn-glycerol 3-phosphate | cytosol | 2.3.1.51 | WP_027455814.1 | -
CDP-diacylglycerol synthetase (n-C12:0) | CTP + H+ + 1,2-didodecanoyl-sn-glycerol 3-phosphate => CDP-1,2-didodecanoylglycerol + Diphosphate | cytosol | 2.7.7.41 | WP_027454866.1 or WP_027455262.1 | -
Phosphatidylglycerol synthase (n-C12:0) | CDP-1,2-didodecanoylglycerol + Glycerol 3-phosphate => CMP + H+ + Phosphatidylglycerophosphate (didodecanoyl, n-C12:0) | cytosol | 2.7.8.5 | - | -
Phosphatidylglycerol phosphate phosphatase (n-C14:0) | H2O + Phosphatidylglycerophosphate (didodecanoyl, n-C12:0) => Phosphatidylglycerol (didodecanoyl, n-C12:0) + Phosphate | cytosol | 3.1.3.27 | WP_027455960.1 | -
Phosphatidylserine syntase (n-C12:0) | CDP-1,2-didodecanoylglycerol + L-Serine => CMP + H+ + Phosphatidylserine (didodecanoyl, n-C12:0) | cytosol | 2.7.8.8 | WP_027449035.1 | -
Phosphatidylserine decarboxylase (n-C12:0) | H+ + Phosphatidylserine (didodecanoyl, n-C12:0) => CO2 + Phosphatidylethanolamine (didodecanoyl, n-C12:0) | cytosol | 4.1.1.65 | WP_027449036.1 | -
Glycerol-3-phosphate acyltransferase (C14:0) | Glycerol 3-phosphate + Myristoyl-ACP (n-C14:0ACP) => 1-tetradecanoyl-sn-glycerol 3-phosphate + Acyl carrier protein | cytosol | 2.3.1.15 | - | -
1-tetradecanoyl-sn-glycerol 3-phosphate O-acyltransferase (n-C14:0) | 1-tetradecanoyl-sn-glycerol 3-phosphate + Myristoyl-ACP (n-C14:0ACP) => Acyl carrier protein + 1,2-ditetradecanoyl-sn-glycerol 3-phosphate | cytosol | 2.3.1.51 | WP_027455814.1 | -
Glycerol-3-phosphate acyltransferase (C14:1) | Glycerol 3-phosphate + Cis-tetradec-7-enoyl-[acyl-carrier protein] (n-C14:1) => 1-tetradec-7-enoyl-sn-glycerol 3-phosphate + Acyl carrier protein | cytosol | 2.3.1.15 | - | -
1-tetradec-7-enoyl-sn-glycerol 3-phosphate O-acyltransferase (n-C14:1) | 1-tetradec-7-enoyl-sn-glycerol 3-phosphate + Cis-tetradec-7-enoyl-[acyl-carrier protein] (n-C14:1) => Acyl carrier protein + 1,2-ditetradec-7-enoyl-sn-glycerol 3-phosphate | cytosol | 2.3.1.51 | WP_027455814.1 | -
CDP-diacylglycerol synthetase (n-C14:1) | CTP + H+ + 1,2-ditetradec-7-enoyl-sn-glycerol 3-phosphate => CDP-1,2-ditetradec-7-enoylglycerol + Diphosphate | cytosol | 2.7.7.41 | WP_027454866.1 | -
Phosphatidylglycerol synthase (n-C14:1) | CDP-1,2-ditetradec-7-enoylglycerol + Glycerol 3-phosphate => CMP + H+ + Phosphatidylglycerophosphate (ditetradec-7-enoyl, n-C14:1) | cytosol | - | - | -
Phosphatidylglycerol phosphate phosphatase (n-C14:1) | H2O + Phosphatidylglycerophosphate (ditetradec-7-enoyl, n-C14:1) => Phosphatidylglycerol (ditetradec-7-enoyl, n-C14:1) + Phosphate | cytosol | - | WP_027455960.1 | -
Phosphatidylserine syntase (n-C14:1) | CDP-1,2-ditetradec-7-enoylglycerol + L-Serine => CMP + H+ + Phosphatidylserine (ditetradec-7-enoyl, n-C14:1) | cytosol | - | WP_027449035.1 | -
Phosphatidylserine decarboxylase (n-C14:1) | H+ + Phosphatidylserine (ditetradec-7-enoyl, n-C14:1) => CO2 + Phosphatidylethanolamine (ditetradec-7-enoyl, n-C14:1) | cytosol | - | WP_027449036.1 | -
Glycerol-3-phosphate acyltransferase (C16:0) | Glycerol 3-phosphate + Palmitoyl-ACP (n-C16:0ACP) => 1-hexadecanoyl-sn-glycerol 3-phosphate + Acyl carrier protein | cytosol | 2.3.1.15 | - | -
1-hexadecanoyl-sn-glycerol 3-phosphate O-acyltransferase (n-C16:0) | 1-hexadecanoyl-sn-glycerol 3-phosphate + Palmitoyl-ACP (n-C16:0ACP) => Acyl carrier protein + 1,2-dihexadecanoyl-sn-glycerol 3-phosphate | cytosol | 2.3.1.51 | WP_027455814.1 | -
CDP-diacylglycerol synthetase (n-C16:0) | CTP + H+ + 1,2-dihexadecanoyl-sn-glycerol 3-phosphate => CDP-1,2-dihexadecanoylglycerol + Diphosphate | cytosol | 2.7.7.41 | WP_027454866.1 or WP_027455262.1 | -
Phosphatidylglycerol synthase (n-C16:0) | CDP-1,2-dihexadecanoylglycerol + Glycerol 3-phosphate => CMP + H+ + Phosphatidylglycerophosphate (dihexadecanoyl, n-C16:0) | cytosol | 2.7.8.5 | - | -
Phosphatidylglycerol phosphate phosphatase (n-C16:0) | H2O + Phosphatidylglycerophosphate (dihexadecanoyl, n-C16:0) => Phosphatidylglycerol (dihexadecanoyl, n-C16:0) + Phosphate | cytosol | 3.1.3.27 | WP_027455960.1 | -
Phosphatidylserine syntase (n-C16:0) | CDP-1,2-dihexadecanoylglycerol + L-Serine => CMP + H+ + Phosphatidylserine (dihexadecanoyl, n-C16:0) | cytosol | 2.7.8.8 | WP_027449035.1 | -
Phosphatidylserine decarboxylase (n-C16:0) | H+ + Phosphatidylserine (dihexadecanoyl, n-C16:0) => CO2 + Phosphatidylethanolamine (dihexadecanoyl, n-C16:0) | cytosol | 4.1.1.65 | WP_027449036.1 | -
Glycerol-3-phosphate acyltransferase (C16:1) | Glycerol 3-phosphate + Cis-hexadec-9-enoyl-[acyl-carrier protein] (n-C16:1) => 1-hexadec-9-enoyl-sn-glycerol 3-phosphate + Acyl carrier protein | cytosol | 2.3.1.15 | - | -
1-hexadec-7-enoyl-sn-glycerol 3-phosphate O-acyltransferase (n-C16:1) | 1-hexadec-9-enoyl-sn-glycerol 3-phosphate + Cis-hexadec-9-enoyl-[acyl-carrier protein] (n-C16:1) => Acyl carrier protein + 1,2-dihexadec-9-enoyl-sn-glycerol 3-phosphate | cytosol | 2.3.1.51 | WP_027455814.1 | -
Glycerol-3-phosphate acyltransferase (C18:0) | Glycerol 3-phosphate + Octadecanoyl-ACP (n-C18:0ACP) => 1-octadecanoyl-sn-glycerol 3-phosphate + Acyl carrier protein | cytosol | 2.3.1.15 | - | -
1-octadecanoyl-sn-glycerol 3-phosphate O-acyltransferase (n-C18:0) | 1-octadecanoyl-sn-glycerol 3-phosphate + Octadecanoyl-ACP (n-C18:0ACP) => Acyl carrier protein + 1,2-dioctadecanoyl-sn-glycerol 3-phosphate | cytosol | 2.3.1.51 | WP_027455814.1 | -
Glycerol-3-phosphate acyltransferase (C18:1) | Glycerol 3-phosphate + Cis-octadec-11-enoyl-[acyl-carrier protein] (n-C18:1) => 1-octadec-11-enoyl-sn-glycerol 3-phosphate + Acyl carrier protein | cytosol | 2.3.1.15 | - | -
1-octadec-7-enoyl-sn-glycerol 3-phosphate O-acyltransferase (n-C18:1) | 1-octadec-11-enoyl-sn-glycerol 3-phosphate + Cis-octadec-11-enoyl-[acyl-carrier protein] (n-C18:1) => Acyl carrier protein + 1,2-dioctadec-11-enoyl-sn-glycerol 3-phosphate | cytosol | 2.3.1.51 | WP_027455814.1 | -
CDP-diacylglycerol synthetase (n-C18:1) | CTP + H+ + 1,2-dioctadec-11-enoyl-sn-glycerol 3-phosphate => CDP-1,2-dioctadec-11-enoylglycerol + Diphosphate | cytosol | 2.7.7.41 | WP_027454866.1 or WP_027455262.1 | -
Phosphatidylglycerol synthase (n-C18:1) | CDP-1,2-dioctadec-11-enoylglycerol + Glycerol 3-phosphate => CMP + H+ + Phosphatidylglycerophosphate (dioctadec-11-enoyl, n-C18:1) | cytosol | 2.7.8.5 | - | -
Phosphatidylglycerol phosphate phosphatase (n-C18:1) | H2O + Phosphatidylglycerophosphate (dioctadec-11-enoyl, n-C18:1) => Phosphatidylglycerol (dioctadec-11-enoyl, n-C18:1) + Phosphate | cytosol | 3.1.3.27 | WP_027455960.1 | -
Phosphatidylserine syntase (n-C18:1) | CDP-1,2-dioctadec-11-enoylglycerol + L-Serine => CMP + H+ + Phosphatidylserine (dioctadec-11-enoyl, n-C18:1) | cytosol | 2.7.8.8 | WP_027449035.1 | -
Phosphatidylserine decarboxylase (n-C18:1) | H+ + Phosphatidylserine (dioctadec-11-enoyl, n-C18:1) => CO2 + Phosphatidylethanolamine (dioctadec-11-enoyl, n-C18:1) | cytosol | 4.1.1.65 | WP_027449036.1 | -
Glycerol-3-phosphate dehydrogenase (NAD) | Glycerol 3-phosphate + NAD+ <=> Dihydroxyacetone phosphate + H+ + NADH | cytosol | 1.1.1.94 | WP_027450887.1 | -
Lysophospholipase L2 (2-acylglycerophosphoethanolamine, n-C14:0) | 2-Acyl-sn-glycero-3-phosphoethanolamine (n-C14:0) + H2O => Sn-Glycero-3-phosphoethanolamine + H+ + Tetradecanoate (n-C14:0) | cytosol | - | - | -
2-acyl-glycerophospho-ethanolamine acyltransferase (n-C14:0) | 2-Acyl-sn-glycero-3-phosphoethanolamine (n-C14:0) + ATP + Tetradecanoate (n-C14:0) => AMP + Phosphatidylethanolamine (ditetradecanoyl, n-C14:0) + Diphosphate | cytosol | - | WP_027456107.1 | -
2-acyl-glycerophospho-glycerol acyltransferase (n-C14:0) | 2-Acyl-sn-glycero-3-phosphoglycerol (n-C14:0) + ATP + Tetradecanoate (n-C14:0) => AMP + Phosphatidylglycerol (ditetradecanoyl, n-C14:0) + Diphosphate | cytosol | - | WP_027456107.1 | -
Lysophospholipase L2 (2-acylglycerophosphoethanolamine, n-C14:1) | 2-Acyl-sn-glycero-3-phosphoethanolamine (n-C14:1) + H2O => Sn-Glycero-3-phosphoethanolamine + H+ + Tetradecenoate (n-C14:1) | cytosol | - | - | -
2-acyl-glycerophospho-ethanolamine acyltransferase (n-C14:1) | 2-Acyl-sn-glycero-3-phosphoethanolamine (n-C14:1) + ATP + Tetradecenoate (n-C14:1) => AMP + Phosphatidylethanolamine (ditetradec-7-enoyl, n-C14:1) + Diphosphate | cytosol | - | WP_027456107.1 | -
2-acyl-glycerophospho-glycerol acyltransferase (n-C14:1) | 2-Acyl-sn-glycero-3-phosphoglycerol (n-C14:1) + ATP + Tetradecenoate (n-C14:1) => AMP + Phosphatidylglycerol (ditetradec-7-enoyl, n-C14:1) + Diphosphate | cytosol | - | WP_027456107.1 | -
Lysophospholipase L2 (2-acylglycerophosphoethanolamine, n-C18:0) | 2-Acyl-sn-glycero-3-phosphoethanolamine (n-C18:0) + H2O => Sn-Glycero-3-phosphoethanolamine + H+ + Octadecanoate (n-C18:0) | cytosol | 3.1.1.5 | - | -
2-acyl-glycerophospho-ethanolamine acyltransferase (n-C18:0) | 2-Acyl-sn-glycero-3-phosphoethanolamine (n-C18:0) + ATP + Octadecanoate (n-C18:0) => AMP + Phosphatidylethanolamine (dioctadecanoyl, n-C18:0) + Diphosphate | cytosol | 2.3.1.40 | WP_027456107.1 | -
2-acyl-glycerophospho-glycerol acyltransferase (n-C18:0) | 2-Acyl-sn-glycero-3-phosphoglycerol (n-C18:0) + ATP + Octadecanoate (n-C18:0) => AMP + Phosphatidylglycerol (dioctadecanoyl, n-C18:0) + Diphosphate | cytosol | - | WP_027456107.1 | -
Lysophospholipase L2 (2-acylglycerophosphoethanolamine, n-C18:1) | 2-Acyl-sn-glycero-3-phosphoethanolamine (n-C18:1) + H2O => Sn-Glycero-3-phosphoethanolamine + H+ + Octadecenoate (n-C18:1) | cytosol | - | - | -
2-acyl-glycerophospho-ethanolamine acyltransferase (n-C18:1) | 2-Acyl-sn-glycero-3-phosphoethanolamine (n-C18:1) + ATP + Octadecenoate (n-C18:1) => AMP + Phosphatidylethanolamine (dioctadec-11-enoyl, n-C18:1) + Diphosphate | cytosol | - | WP_027456107.1 | -
2-acyl-glycerophospho-glycerol acyltransferase (n-C18:1) | 2-Acyl-sn-glycero-3-phosphoglycerol (n-C18:1) + ATP + Octadecenoate (n-C18:1) => AMP + Phosphatidylglycerol (dioctadec-11-enoyl, n-C18:1) + Diphosphate | cytosol | - | WP_027456107.1 | -
Lysophospholipase L2 (2-acylglycerophosphoglycerol, n-C12:0) | 2-Acyl-sn-glycero-3-phosphoglycerol (n-C12:0) + H2O => Dodecanoate (n-C12:0) + Glycerophosphoglycerol + H+ | cytosol | - | - | -
Glycerophosphodiester phosphodiesterase (Glycerophosphoglycerol) | Glycerophosphoglycerol + H2O => Glycerol + Glycerol 3-phosphate + H+ | cytosol | 3.1.4.46 | WP_052356918.1 | -
Lysophospholipase L2 (2-acylglycerophosphoglycerol, n-C14:0) | 2-Acyl-sn-glycero-3-phosphoglycerol (n-C14:0) + H2O => Glycerophosphoglycerol + H+ + Tetradecanoate (n-C14:0) | cytosol | - | - | -
Lysophospholipase L2 (2-acylglycerophosphoglycerol, n-C14:1) | 2-Acyl-sn-glycero-3-phosphoglycerol (n-C14:1) + H2O => Glycerophosphoglycerol + H+ + Tetradecenoate (n-C14:1) | cytosol | - | - | -
Lysophospholipase L2 (2-acylglycerophosphoglycerol, n-C16:0) | 2-Acyl-sn-glycero-3-phosphoglycerol (n-C16:0) + H2O => Glycerophosphoglycerol + H+ + Hexadecanoate (n-C16:0) | cytosol | - | - | -
2-acyl-glycerophospho-ethanolamine acyltransferase (n-C16:0) | 2-Acyl-sn-glycero-3-phosphoethanolamine (n-C16:0) + ATP + Hexadecanoate (n-C16:0) => AMP + Phosphatidylethanolamine (dihexadecanoyl, n-C16:0) + Diphosphate | cytosol | 2.3.1.40 | WP_027456107.1 | -
2-acyl-glycerophospho-glycerol acyltransferase (n-C16:0) | 2-Acyl-sn-glycero-3-phosphoglycerol (n-C16:0) + ATP + Hexadecanoate (n-C16:0) => AMP + Phosphatidylglycerol (dihexadecanoyl, n-C16:0) + Diphosphate | cytosol | - | WP_027456107.1 | -
Lysophospholipase L2 (2-acylglycerophosphoglycerol, n-C16:1) | 2-Acyl-sn-glycero-3-phosphoglycerol (n-C16:1) + H2O => Glycerophosphoglycerol + H+ + Hexadecenoate (n-C16:1) | cytosol | - | - | -
2-acyl-glycerophospho-glycerol acyltransferase (n-C16:1) | 2-Acyl-sn-glycero-3-phosphoglycerol (n-C16:1) + ATP + Hexadecenoate (n-C16:1) => AMP + Phosphatidylglycerol (dihexadec-9-enoyl, n-C16:1) + Diphosphate | cytosol | - | WP_027456107.1 | -
Lysophospholipase L2 (2-acylglycerophosphoglycerol, n-C18:0) | 2-Acyl-sn-glycero-3-phosphoglycerol (n-C18:0) + H2O => Glycerophosphoglycerol + H+ + Octadecanoate (n-C18:0) | cytosol | - | - | -
Lysophospholipase L2 (2-acylglycerophosphoglycerol, n-C18:1) | 2-Acyl-sn-glycero-3-phosphoglycerol (n-C18:1) + H2O => Glycerophosphoglycerol + H+ + Octadecenoate (n-C18:1) | cytosol | - | - | -
Phosphatidylglycerol phosphate phosphatase (periplasm, n-C14:0) | H2O + Phosphatidylglycerophosphate (didodecanoyl, n-C12:0) => Phosphatidylglycerol (didodecanoyl, n-C12:0) + Phosphate | periplasm | 3.1.3.27 | WP_027455960.1 | -
Phospholipase A1 (phosphatidylglycerol, n-C12:0) (periplasm) | H2O + Phosphatidylglycerol (didodecanoyl, n-C12:0) => 2-Acyl-sn-glycero-3-phosphoglycerol (n-C12:0) + Dodecanoate (n-C12:0) + H+ | periplasm | - | - | -
Phosphatidylglycerol phosphate phosphatase (periplasm, n-C14:0) | H2O + Phosphatidylglycerophosphate (ditetradecanoyl, n-C14:0) => Phosphatidylglycerol (ditetradecanoyl, n-C14:0) + Phosphate | periplasm | - | WP_027455960.1 | -
Cardiolipin synthase (periplasmic, n-C14:0) | 2 Phosphatidylglycerol (ditetradecanoyl, n-C14:0) <=> Cardiolipin (tetratetradecanoyl, n-C14:0) + Glycerol | periplasm | - | - | -
Cardiolipin hydrolase (periplasm, n-C14:0) | Cardiolipin (tetratetradecanoyl, n-C14:0) + H2O => H+ + 1,2-ditetradecanoyl-sn-glycerol 3-phosphate + Phosphatidylglycerol (ditetradecanoyl, n-C14:0) | periplasm | - | - | -
Phosphatidate phosphatase (periplasmic, n-C14:0) | H2O + 1,2-ditetradecanoyl-sn-glycerol 3-phosphate => 1,2-Diacyl-sn-glycerol (ditetradecanoyl, n-C14:0) + Phosphate | periplasm | - | - | -
Phospholipase A1 (phosphatidylglycerol, n-C14:0) (periplasm) | H2O + Phosphatidylglycerol (ditetradecanoyl, n-C14:0) => 2-Acyl-sn-glycero-3-phosphoglycerol (n-C14:0) + H+ + Tetradecanoate (n-C14:0) | periplasm | - | - | -
Cardiolipin synthase (periplasmic, n-C18:0) | 2 Phosphatidylglycerol (dioctadecanoyl, n-C18:0) <=> Cardiolipin (tetraoctadecanoyl, n-C18:0) + Glycerol | periplasm | - | - | -
Cardiolipin hydrolase (periplasm, n-C18:0) | Cardiolipin (tetraoctadecanoyl, n-C18:0) + H2O => H+ + 1,2-dioctadecanoyl-sn-glycerol 3-phosphate + Phosphatidylglycerol (dioctadecanoyl, n-C18:0) | periplasm | - | - | -
Phosphatidate phosphatase (periplasmic, n-C18:0) | H2O + 1,2-dioctadecanoyl-sn-glycerol 3-phosphate => 1,2-Diacyl-sn-glycerol (dioctadecanoyl, n-C18:0) + Phosphate | periplasm | - | - | -
Phospholipase A1 (phosphatidylglycerol, n-C18:0) (periplasm) | H2O + Phosphatidylglycerol (dioctadecanoyl, n-C18:0) => 2-Acyl-sn-glycero-3-phosphoglycerol (n-C18:0) + H+ + Octadecanoate (n-C18:0) | periplasm | - | - | -
Phosphatidylglycerol phosphate phosphatase (periplasm, n-C14:1) | H2O + Phosphatidylglycerophosphate (ditetradec-7-enoyl, n-C14:1) => Phosphatidylglycerol (ditetradec-7-enoyl, n-C14:1) + Phosphate | periplasm | - | WP_027455960.1 | -
Phospholipase A1 (phosphatidylglycerol, n-C14:1) (periplasm) | H2O + Phosphatidylglycerol (ditetradec-7-enoyl, n-C14:1) => 2-Acyl-sn-glycero-3-phosphoglycerol (n-C14:1) + H+ + Tetradecenoate (n-C14:1) | periplasm | - | - | -
Phosphatidylglycerol phosphate phosphatase (periplasm, n-C16:0) | H2O + Phosphatidylglycerophosphate (dihexadecanoyl, n-C16:0) => Phosphatidylglycerol (dihexadecanoyl, n-C16:0) + Phosphate | periplasm | 3.1.3.27 | WP_027455960.1 | -
Phospholipase A1 (phosphatidylglycerol, n-C16:0) (periplasm) | H2O + Phosphatidylglycerol (dihexadecanoyl, n-C16:0) => 2-Acyl-sn-glycero-3-phosphoglycerol (n-C16:0) + H+ + Hexadecanoate (n-C16:0) | periplasm | - | - | -
Phosphatidylglycerol phosphate phosphatase (periplasm, n-C16:1) | H2O + Phosphatidylglycerophosphate (dihexadec-9-enoyl, n-C16:1) => Phosphatidylglycerol (dihexadec-9-enoyl, n-C16:1) + Phosphate | periplasm | 3.1.3.27 | WP_027455960.1 | -
Phospholipase A1 (phosphatidylglycerol, n-C16:1) (periplasm) | H2O + Phosphatidylglycerol (dihexadec-9-enoyl, n-C16:1) => 2-Acyl-sn-glycero-3-phosphoglycerol (n-C16:1) + H+ + Hexadecenoate (n-C16:1) | periplasm | - | - | -
Phosphatidylglycerol phosphate phosphatase (periplasm, n-C18:0) | H2O + Phosphatidylglycerophosphate (dioctadecanoyl, n-C18:0) => Phosphatidylglycerol (dioctadecanoyl, n-C18:0) + Phosphate | periplasm | 3.1.3.27 | WP_027455960.1 | -
Phosphatidylglycerol phosphate phosphatase (periplasm, n-C18:1) | H2O + Phosphatidylglycerophosphate (dioctadec-11-enoyl, n-C18:1) => Phosphatidylglycerol (dioctadec-11-enoyl, n-C18:1) + Phosphate | periplasm | 3.1.3.27 | WP_027455960.1 | -
Phospholipase A1 (phosphatidylglycerol, n-C18:1) (periplasm) | H2O + Phosphatidylglycerol (dioctadec-11-enoyl, n-C18:1) => 2-Acyl-sn-glycero-3-phosphoglycerol (n-C18:1) + H+ + Octadecenoate (n-C18:1) | periplasm | - | - | -
Phospholipase A1 (phosphatidylethanolamine, n-C12:0) (periplasm) | H2O + Phosphatidylethanolamine (didodecanoyl, n-C12:0) => 2-Acyl-sn-glycero-3-phosphoethanolamine (n-C12:0) + Dodecanoate (n-C12:0) + H+ | periplasm | - | - | -
Phospholipase A1 (phosphatidylethanolamine, n-C14:0) (periplasm) | H2O + Phosphatidylethanolamine (ditetradecanoyl, n-C14:0) => 2-Acyl-sn-glycero-3-phosphoethanolamine (n-C14:0) + H+ + Tetradecanoate (n-C14:0) | periplasm | - | - | -
Phospholipase A1 (phosphatidylethanolamine, n-C14:1) (periplasm) | H2O + Phosphatidylethanolamine (ditetradec-7-enoyl, n-C14:1) => 2-Acyl-sn-glycero-3-phosphoethanolamine (n-C14:1) + H+ + Tetradecenoate (n-C14:1) | periplasm | - | - | -
Phospholipase A1 (phosphatidylethanolamine, n-C18:0) (periplasm) | H2O + Phosphatidylethanolamine (dioctadecanoyl, n-C18:0) => 2-Acyl-sn-glycero-3-phosphoethanolamine (n-C18:0) + H+ + Octadecanoate (n-C18:0) | periplasm | 3.1.1.32 | - | -
Phospholipase A1 (phosphatidylethanolamine, n-C18:1) (periplasm) | H2O + Phosphatidylethanolamine (dioctadec-11-enoyl, n-C18:1) => 2-Acyl-sn-glycero-3-phosphoethanolamine (n-C18:1) + H+ + Octadecenoate (n-C18:1) | periplasm | - | - | -
Phospholipase A2 (phosphatidylethanolamine, n-C16:0) (periplasm) | H2O + Phosphatidylethanolamine (dihexadecanoyl, n-C16:0) => 1-Acyl-sn-glycero-3-phosphoethanolamine (n-C16:0) + H+ + Hexadecanoate (n-C16:0) | periplasm | - | - | -
Lysophospholipase L1 (2-acylglycerophosphoethanolamine, n-C16:0) (periplasm) | 1-Acyl-sn-glycero-3-phosphoethanolamine (n-C16:0) + H2O => Sn-Glycero-3-phosphoethanolamine + H+ + Hexadecanoate (n-C16:0) | periplasm | - | - | -
Sulfite reductase | 5 H+ + 3 NADH + Sulfite => 3 H2O + Hydrogen sulfide + 3 NAD+ | cytosol | - | - | -